One subsystem of SRR9219863.asm1 (Gibbons-Lab/2021_microbiome_course_data), a genome-scale metabolic model of an organism or community that the file does not name: 3 reactions and 5 genes.
The model file names no subsystems; reactions are grouped by the subsystem or pathway that their identifiers have in BiGG, VMH, KEGG or MetaCyc, so a group may be only a fragment of its pathway.

- D Galactosamine C6H13NO5 [periplasm] + Phosphoenolpyruvate [cytosol] -> D Galactosamine 6 phosphate C6H14NO8P [cytosol] + Pyruvate [cytosol]. D Galactosamine transport via PEPPyr  periplasm, encoded by k141_1079_167 and k141_1079_172 and k141_1079_173. MetaNetX MNXR99932.
- D Galactosamine 6 phosphate C6H14NO8P + H2O -> Ammonium + D-Tagatose 6-phosphate in the cytosol. N Acetyl D Galactosamine 6 phosphate isomerase (EC 5.3.1.-), encoded by k141_1079_174. Rhea 47680, 47681; KEGG R08365; MetaNetX MNXR99931.
- H2O + Raffinose -> D-Fructose + Melibiose in the periplasm. Raffinose hydrolase (EC 3.2.1.26), encoded by k141_745_96. MetaNetX MNXR143330.

Subsystem: Alternate Carbon source